Pathway: Metabolic pathways - Achromobacter sp. 77 (part 8 of 9)
KEGG pathway acho01100
Organism: Achromobacter sp. 77 (Prokaryotes > Bacteria > Betaproteobacteria > Achromobacter)
The steps and any description are KEGG's general ones. This genome's genes are matched to them by orthology.
Only part of this genome's gene assignments is listed here.

Further reactions
  Undecaprenyl-diphospho-N-acetylmuramoyl-L-alanyl-D-glutamyl-meso-2,6-diaminopimeloyl-D-alanyl-D-alanine <=> Undecaprenyl-diphospho-N-acetylmuramoyl-(N-acetylglucosamine)-L-alanyl-D-glutamyl-meso-2,6-diaminopimeloyl-D-alanyl-D-alanine. Undecaprenyl-diphospho-N-acetylmuramoyl-L-alanyl-D-glutamyl-meso-2,6-diaminopimeloyl-D-alanyl-D-alanine + UDP-N-acetyl-alpha-D-glucosamine <=> Undecaprenyl-diphospho-N-acetylmuramoyl-(N-acetylglucosamine)-L-alanyl-D-glutamyl-meso-2,6-diaminopimeloyl-D-alanyl-D-alanine + UDP (R05032, EC 2.4.1.227). Catalysed by UDP-N-acetylglucosamine--N-acetylmuramyl-(pentapeptide) pyrophosphoryl-undecaprenol N-acetylglucosamine transferase: murG (H4P35_03495).
  D-Glucuronolactone <=> D-Glucarate. D-Glucuronolactone + NAD+ + 2 H2O <=> D-Glucarate + NADH + H+ (R02957, EC 1.2.1.3). Catalysed by aldehyde dehydrogenase (NAD+): H4P35_10130, H4P35_23440.
  D-Glucarate <=> 5-Dehydro-4-deoxy-D-glucarate. D-Glucarate <=> 5-Dehydro-4-deoxy-D-glucarate + H2O (R02752, EC 4.2.1.40). Catalysed by glucarate dehydratase: gudD (H4P35_17515).
  5-Dehydro-4-deoxy-D-glucarate <=> 2,5-Dioxopentanoate. 5-Dehydro-4-deoxy-D-glucarate <=> 2,5-Dioxopentanoate + H2O + CO2 (R02279, EC 4.2.1.41). Catalysed by 5-dehydro-4-deoxyglucarate dehydratase: kdgD (H4P35_13670), kdgD (H4P35_13695).
  5-Dehydro-4-deoxy-D-glucarate <=> 2-Hydroxy-3-oxopropanoate. 5-Dehydro-4-deoxy-D-glucarate <=> Pyruvate + 2-Hydroxy-3-oxopropanoate (R02754, EC 4.1.2.20). Catalysed by 2-dehydro-3-deoxyglucarate aldolase: garL.
  D-Glucarate <=> 2-Dehydro-3-deoxy-D-glucarate. D-Glucarate <=> 2-Dehydro-3-deoxy-D-glucarate + H2O (R08056, EC 4.2.1.40). Catalysed by glucarate dehydratase: gudD.
  cis-1,2-Dihydroxy-4-methylcyclohexa-3,5-diene-1-carboxylate <=> 4-Methylcatechol. cis-1,2-Dihydroxy-4-methylcyclohexa-3,5-diene-1-carboxylate + NADP+ <=> 4-Methylcatechol + CO2 + NADPH + H+ (R05293, EC 1.3.1.67). Catalysed by dihydroxycyclohexadiene carboxylate dehydrogenase: H4P35_21825.
  Indole-3-acetaldehyde <=> Indole-3-acetate. Indole-3-acetaldehyde + NAD+ + H2O <=> Indole-3-acetate + NADH + H+ (R02678, EC 1.2.1.3). Catalysed by aldehyde dehydrogenase (NAD+): H4P35_10130, H4P35_23440.
  (Indol-3-yl)acetamide <=> Indole-3-acetate. (Indol-3-yl)acetamide + H2O <=> Indole-3-acetate + Ammonia (R03096, EC 3.5.1.4, 3.5.1.-). Catalysed by amidase: H4P35_08180, H4P35_14565, H4P35_14835, H4P35_19515, H4P35_22155, H4P35_23720; indoleacetamide hydrolase: iaaH (H4P35_02280).
  3-Indoleacetonitrile <=> Indole-3-acetate. 3-Indoleacetonitrile + 2 H2O <=> Indole-3-acetate + Ammonia (R03093, EC 3.5.5.1). Catalysed by nitrilase: H4P35_04975.
  Benzoyl-CoA <=> Benzoate. ATP + Benzoate + CoA <=> AMP + Diphosphate + Benzoyl-CoA (R01422, EC 6.2.1.25). Catalysed by benzoate-CoA ligase: H4P35_20175.
  4-Hydroxybenzoyl-CoA <=> 4-Hydroxybenzoate. 4-Hydroxybenzoyl-CoA + H2O <=> 4-Hydroxybenzoate + CoA (R01301, EC 3.1.2.23). Catalysed by 4-hydroxybenzoyl-CoA thioesterase: H4P35_02525.
  Phenylacetyl-CoA <=> Phenylacetic acid. Phenylacetyl-CoA + H2O <=> Phenylacetic acid + CoA (R09840, EC 3.1.2.-). Catalysed by acyl-CoA thioesterase: paaI (H4P35_07225).
  3-Oxoadipyl-CoA <=> 3-Oxoadipate. Succinyl-CoA + 3-Oxoadipate <=> Succinate + 3-Oxoadipyl-CoA (R02990, EC 2.8.3.6). Catalysed by 3-oxoadipate CoA-transferase, alpha subunit: H4P35_20225, H4P35_24665; 3-oxoadipate CoA-transferase, beta subunit: H4P35_20230, H4P35_24670.
  L-Formylkynurenine <=> Formylanthranilate. L-Formylkynurenine + H2O <=> Formylanthranilate + L-Alanine (R03936, EC 3.7.1.3). Catalysed by kynureninase: kynU.
  Formylanthranilate <=> Anthranilate. Formylanthranilate + H2O <=> Formate + Anthranilate (R00988, EC 3.5.1.9). Catalysed by arylformamidase: kynB.
  Anthranilate <=> L-Kynurenine. L-Kynurenine + H2O <=> Anthranilate + L-Alanine (R00987, EC 3.7.1.3). Catalysed by kynureninase: kynU.
  3-Hydroxyanthranilate <=> Cinnavalininate. 2 3-Hydroxyanthranilate + 4 Oxygen <=> Cinnavalininate + 2 Superoxide + 2 Hydrogen peroxide + 2 H+ (R02670, EC 1.11.1.6). Catalysed by catalase: H4P35_00425, H4P35_14450, H4P35_27055.
  Nicotinate D-ribonucleotide <=> Nicotinate. Nicotinate D-ribonucleotide + Diphosphate + ADP + Orthophosphate <=> Nicotinate + 5-Phospho-alpha-D-ribose 1-diphosphate + ATP + H2O + H+ (R01724, EC 6.3.4.21). Catalysed by nicotinate phosphoribosyltransferase: pncB (H4P35_05850).
  Nicotinate D-ribonucleotide <=> Deamino-NAD+. Deamino-NAD+ + H2O <=> AMP + Nicotinate D-ribonucleotide (R03004, EC 3.6.1.22). Catalysed by NAD+ diphosphatase: nudC (H4P35_12430).
  Nicotinate D-ribonucleotide <=> Nicotinate D-ribonucleoside. Nicotinate D-ribonucleotide + H2O <=> Nicotinate D-ribonucleoside + Orthophosphate (R03346, EC 3.1.3.5). Catalysed by 5'-nucleotidase: H4P35_24530; 5'/3'-nucleotidase: surE; 5'-nucleotidase / UDP-sugar diphosphatase: H4P35_03795.
  NAD+ <=> NADP+. ATP + NAD+ <=> ADP + NADP+ (R00104, EC 2.7.1.23). Catalysed by NAD+ kinase: H4P35_04665.
  NAD+ <=> Nicotinamide. NAD+ + Histone N6-acetyl-L-lysine + H2O <=> Nicotinamide + Histone-L-lysine + O-Acetyl-ADP-ribose + H+ (R10633, EC 2.3.1.286). Catalysed by NAD-dependent protein deacetylase/lipoamidase: H4P35_01455, H4P35_17625.
  NAD+ <=> Nicotinamide. NAD+ + Protein N6-acetyl-L-lysine + H2O <=> Nicotinamide + Protein lysine + O-Acetyl-ADP-ribose + H+ (R10634, EC 2.3.1.286). Catalysed by NAD-dependent protein deacetylase/lipoamidase: H4P35_01455, H4P35_17625.
  NAD+ <=> NADP+. NADPH + NAD+ + H+ <=> NADP+ + NADH + H+ (R13176, EC 7.1.1.1). Catalysed by proton-translocating NAD(P)+ transhydrogenase subunit alpha: H4P35_07825, H4P35_07830; proton-translocating NAD(P)+ transhydrogenase subunit beta: H4P35_07820.
  dGDP <=> dGTP. dGTP + Pyruvate <=> dGDP + Phosphoenolpyruvate (R01858, EC 2.7.1.40). Catalysed by pyruvate kinase: pyk.
  dGDP <=> dGMP. ATP + dGMP <=> ADP + dGDP (R02090, EC 2.7.4.8). Catalysed by guanylate kinase: gmk.
  dCDP <=> dCMP. ATP + dCMP <=> ADP + dCDP (R01665, EC 2.7.4.25). Catalysed by CMP/dCMP kinase: H4P35_07020.
  Links Enzyme N6-(lipoyl)lysine + 4-Methyl-2-oxopentanoate and [Dihydrolipoyllysine-residue (2-methylpropanoyl)transferase] S-(3-methylbutanoyl)dihydrolipoyllysine. 4-Methyl-2-oxopentanoate + Enzyme N6-(lipoyl)lysine <=> [Dihydrolipoyllysine-residue (2-methylpropanoyl)transferase] S-(3-methylbutanoyl)dihydrolipoyllysine + CO2 (R01702, EC 1.2.4.4). Catalysed by 2-oxoisovalerate dehydrogenase E1 component subunit alpha: H4P35_10245; 2-oxoisovalerate dehydrogenase E1 component subunit beta: H4P35_10250; 2-oxoisovalerate dehydrogenase E1 component: H4P35_24580.
  L-Alanine <=> L-Aspartate. L-Aspartate <=> L-Alanine + CO2 (R00397, EC 4.1.1.12). Catalysed by aspartate 4-decarboxylase: H4P35_07090.
  L-Alanine <=> D-Alanine (R00401, EC 5.1.1.1). Catalysed by alanine racemase: alr (H4P35_16270).
  Formate <=> CO2. Formate + NAD+ <=> H+ + CO2 + NADH (R00519, EC 1.17.1.9). Catalysed by formate dehydrogenase major subunit: fdnG (H4P35_01625), fdhF (H4P35_20745); formate dehydrogenase subunit delta: H4P35_20755; formate dehydrogenase subunit gamma: H4P35_20735.
  L-Citrulline <=> L-Arginine. L-Arginine + H2O <=> L-Citrulline + Ammonia (R00552, EC 3.5.3.6). Catalysed by arginine deiminase: arcA (H4P35_18030).
  4-Guanidinobutanamide <=> 4-Guanidinobutanoate. 4-Guanidinobutanamide + H2O <=> 4-Guanidinobutanoate + Ammonia (R03180, EC 3.5.1.4). Catalysed by amidase: H4P35_08180, H4P35_14565, H4P35_14835, H4P35_19515, H4P35_22155, H4P35_23720.
  D-Arginine <=> 5-Guanidino-2-oxopentanoate. D-Arginine + 2-Oxo acid <=> 5-Guanidino-2-oxopentanoate + D-Amino acid (R02924, EC 2.6.1.21). Catalysed by D-alanine transaminase: H4P35_26100.
  L-Arginine <=> Octopine. Octopine + H2O + Acceptor <=> L-Arginine + Pyruvate + Reduced acceptor (R12707). Catalysed by octopine oxidase subunit B: H4P35_00165.
  Indole <=> L-Tryptophan. L-Serine + Indole <=> L-Tryptophan + H2O (R00674, EC 4.2.1.20). Catalysed by tryptophan synthase alpha chain: H4P35_05890; tryptophan synthase beta chain: trpB.
  3-Dehydroshikimate <=> Shikimate. Shikimate + PQQ <=> 3-Dehydroshikimate + PQQH2 (R02415, EC 1.1.5.8). Catalysed by quinate dehydrogenase (quinone): H4P35_13430.
  Pyridoxal phosphate <=> Pyridoxamine phosphate. Pyridoxamine phosphate + H2O + Oxygen <=> Pyridoxal phosphate + Ammonia + Hydrogen peroxide (R00277, EC 1.4.3.5). Catalysed by pyridoxamine 5'-phosphate oxidase: pdxH.
  Pyridoxamine phosphate <=> Pyridoxamine. ATP + Pyridoxamine <=> ADP + Pyridoxamine phosphate (R02493, EC 2.7.1.35). Catalysed by pyridoxine kinase: pdxK.
  D-Gluconic acid <=> D-Glucono-1,5-lactone. D-Glucono-1,5-lactone + H2O <=> D-Gluconic acid (R01519, EC 3.1.1.17). Catalysed by gluconolactonase: H4P35_13290, H4P35_13660.
  D-Glucono-1,5-lactone <=> beta-D-Glucose. beta-D-Glucose + NAD+ <=> D-Glucono-1,5-lactone + NADH + H+ (R01520, EC 1.1.1.47). Catalysed by glucose 1-dehydrogenase: H4P35_12080.
  D-Glucono-1,5-lactone <=> beta-D-Glucose. beta-D-Glucose + NADP+ <=> D-Glucono-1,5-lactone + NADPH + H+ (R01521, EC 1.1.1.47). Catalysed by glucose 1-dehydrogenase: H4P35_12080.
  Thiamine <=> 5-(2-Hydroxyethyl)-4-methylthiazole + 4-Amino-5-hydroxymethyl-2-methylpyrimidine. Thiamine + H2O <=> 4-Amino-5-hydroxymethyl-2-methylpyrimidine + 5-(2-Hydroxyethyl)-4-methylthiazole + H+ (R02133, EC 3.5.99.2). Catalysed by thiaminase (transcriptional activator TenA): tenA (H4P35_25760).
  4-Amino-5-aminomethyl-2-methylpyrimidine <=> 4-Amino-5-hydroxymethyl-2-methylpyrimidine. 4-Amino-5-aminomethyl-2-methylpyrimidine + H2O <=> 4-Amino-5-hydroxymethyl-2-methylpyrimidine + Ammonia (R09993, EC 3.5.99.2). Catalysed by thiaminase (transcriptional activator TenA): tenA.
  dTTP <=> dTMP. dTTP + H2O <=> dTMP + Diphosphate (R11323, EC 3.6.1.-). Catalysed by nucleoside triphosphate pyrophosphatase: maf.
  Thymidine <=> dTMP. dTMP + H2O <=> Thymidine + Orthophosphate (R01569, EC 3.1.3.5). Catalysed by 5'-nucleotidase: H4P35_24530; 5'/3'-nucleotidase: surE; 5'-nucleotidase / UDP-sugar diphosphatase: H4P35_03795.
  Pimeloyl-CoA <=> 6-Carboxyhex-2-enoyl-CoA. Pimeloyl-CoA + NAD+ <=> 6-Carboxyhex-2-enoyl-CoA + NADH + H+ (R05311, EC 1.3.1.62). Catalysed by pimeloyl-CoA dehydrogenase large subunit: H4P35_03995, H4P35_14705; pimeloyl-CoA dehydrogenase small subunit: H4P35_14710.
  3-Hydroxypimeloyl-CoA <=> 3-Oxopimeloyl-CoA. 3-Hydroxypimeloyl-CoA + NAD+ <=> 3-Oxopimeloyl-CoA + NADH + H+ (R05305, EC 1.1.1.35). Catalysed by 3-hydroxyacyl-CoA dehydrogenase / enoyl-CoA hydratase / 3-hydroxybutyryl-CoA epimerase: H4P35_17455; 3-hydroxyacyl-CoA dehydrogenase: H4P35_14695, H4P35_17465.
  3-Oxopimeloyl-CoA <=> Glutaryl-CoA. 3-Oxopimeloyl-CoA + CoA <=> Glutaryl-CoA + Acetyl-CoA (R05586, EC 2.3.1.16). Catalysed by acetyl-CoA acyltransferase: H4P35_14700, H4P35_15520, H4P35_17470.
  Biotin <=> Biotinyl-5'-AMP. ATP + Biotin <=> Diphosphate + Biotinyl-5'-AMP (R01074, EC 6.3.4.15). Catalysed by BirA family transcriptional regulator, biotin operon repressor / biotin---[acetyl-CoA-carboxylase] ligase: H4P35_26135.
  Biotinyl-5'-AMP <=> Holo-[carboxylase]. Biotinyl-5'-AMP + Apo-[carboxylase] <=> AMP + Holo-[carboxylase] (R05145, EC 6.3.4.15). Catalysed by BirA family transcriptional regulator, biotin operon repressor / biotin---[acetyl-CoA-carboxylase] ligase: H4P35_26135.
  Urea <=> Urea-1-carboxylate. ATP + Urea + HCO3- <=> ADP + Orthophosphate + Urea-1-carboxylate (R00774, EC 6.3.4.6). Catalysed by urea/guanidine carboxylase: uca (H4P35_20885).
  Urea-1-carboxylate <=> CO2. Urea-1-carboxylate + H2O <=> 2 CO2 + 2 Ammonia (R00005, EC 3.5.1.54). Catalysed by allophanate hydrolase: atzF (H4P35_20890).
  HCO3- <=> CO2. HCO3- + H+ <=> CO2 + H2O (R10092, EC 4.2.1.1). Catalysed by carbonic anhydrase: H4P35_13470, H4P35_14340, H4P35_24705.
  alpha-Maltose 1-phosphate <=> Amylose. alpha-Maltose 1-phosphate + Amylose(n) <=> Orthophosphate + Amylose(n+2) (R09994, EC 2.4.99.16). Catalysed by starch synthase (maltosyl-transferring): H4P35_13020.
  Starch <=> Dextrin. Starch <=> Dextrin + Maltose (R02112, EC 3.2.1.1). Catalysed by maltose alpha-D-glucosyltransferase / alpha-amylase: treS (H4P35_13015).
  Maltodextrin <=> Maltose. Maltodextrin + H2O <=> Maltose (R11262, EC 3.2.1.1). Catalysed by maltose alpha-D-glucosyltransferase / alpha-amylase: treS.
  Maltose <=> alpha,alpha-Trehalose (R01557, EC 5.4.99.16). Catalysed by maltose alpha-D-glucosyltransferase / alpha-amylase: treS.
  Maltose <=> D-Glucose. Amylose + n D-Glucose <=> n Maltose (R05196, EC 2.4.1.25). Catalysed by 4-alpha-glucanotransferase: malQ.
  4a-Hydroxytetrahydrobiopterin <=> Dihydrobiopterin. 4a-Hydroxytetrahydrobiopterin <=> Dihydrobiopterin + H2O (R04734, EC 4.2.1.96). Catalysed by 4a-hydroxytetrahydrobiopterin dehydratase: H4P35_03810.
  Tetrahydrobiopterin <=> 7,8-Dihydrobiopterin. Tetrahydrobiopterin + NADP+ <=> 7,8-Dihydrobiopterin + NADPH + H+ (R11765, EC 1.5.1.3). Catalysed by dihydrofolate reductase: H4P35_23025.
  O-Acetyl-L-serine <=> S-Sulfo-L-cysteine. O-Acetyl-L-serine + Thiosulfate <=> S-Sulfo-L-cysteine + Acetate (R03132, EC 2.5.1.144). Catalysed by S-sulfo-L-cysteine synthase (O-acetyl-L-serine-dependent): cysM (H4P35_07060).
  (S)-3-Sulfolactate <=> 3-Sulfopyruvate. (S)-3-Sulfolactate + NAD+ <=> 3-Sulfopyruvate + NADH + H+ (R05693, EC 1.1.1.310). Catalysed by (S)-sulfolactate dehydrogenase: H4P35_02080.
  (2R)-3-Sulfolactate <=> 3-Sulfopyruvate. (2R)-3-Sulfolactate + NADP+ <=> 3-Sulfopyruvate + NADPH + H+ (R07137, EC 1.1.1.338). Catalysed by (2R)-3-sulfolactate dehydrogenase (NADP+): H4P35_02075.
  (2R)-3-Sulfolactate <=> Pyruvate. (2R)-3-Sulfolactate <=> Pyruvate + HSO3- (R07633, EC 4.4.1.24). Catalysed by (2R)-sulfolactate sulfo-lyase subunit alpha: H4P35_02095; (2R)-sulfolactate sulfo-lyase subunit beta: H4P35_02090.
  Ectoine <=> 5-Hydroxyectoine. Ectoine + 2-Oxoglutarate + Oxygen <=> 5-Hydroxyectoine + Succinate + CO2 (R08050, EC 1.14.11.55). Catalysed by ectoine hydroxylase: thpD (H4P35_08560).
  Galactosylceramide <=> Sulfatide. Sulfatide + H2O <=> Galactosylceramide + Sulfate (R04856, EC 3.1.6.1). Catalysed by arylsulfatase: H4P35_05425, H4P35_13295.
  Reduced FMN <=> FMN. Reduced FMN + NADP+ <=> FMN + NADPH + H+ (R05706, EC 1.5.1.38). Catalysed by FMN reductase: msuE.
  Reduced FMN <=> Prenylated FMNH2. Dimethylallyl phosphate + Reduced FMN <=> Prenylated FMNH2 + Orthophosphate (R11225, EC 2.5.1.129). Catalysed by flavin prenyltransferase: H4P35_24855.
  2-Hydroxyhepta-2,4-dienedioate <=> 2,4-Dihydroxyhept-2-enedioate. 2-Hydroxyhepta-2,4-dienedioate + H2O <=> 2,4-Dihydroxyhept-2-enedioate (R06897, EC 4.2.1.-). Catalysed by 2-oxo-hept-3-ene-1,7-dioate hydratase: hpaH (H4P35_15075).
  2-Oxohept-3-enedioate <=> 2,4-Dihydroxyhept-2-enedioate. 2-Oxohept-3-enedioate + H2O <=> 2,4-Dihydroxyhept-2-enedioate (R04132, EC 4.2.1.-). Catalysed by 2-oxo-hept-3-ene-1,7-dioate hydratase: hpaH.
  S-(Hydroxymethyl)glutathione <=> S-Formylglutathione. S-(Hydroxymethyl)glutathione + NAD+ <=> S-Formylglutathione + NADH + H+ (R06983, EC 1.1.1.284). Catalysed by S-(hydroxymethyl)glutathione dehydrogenase / alcohol dehydrogenase: H4P35_01490.
  S-Formylglutathione <=> Formate. S-Formylglutathione + H2O <=> Formate + Glutathione (R00527, EC 3.1.2.12). Catalysed by S-formylglutathione hydrolase: fghA (H4P35_00955).
  D-Galacturonate <=> D-Galactaro-1,5-lactone. D-Galacturonate + NAD+ <=> D-Galactaro-1,5-lactone + NADH + H+ (R10841, EC 1.1.1.203). Catalysed by uronate dehydrogenase: H4P35_22900.
  Molybdoenzyme molybdenum cofactor <=> Guanylyl molybdenum cofactor. Molybdoenzyme molybdenum cofactor + GTP <=> Guanylyl molybdenum cofactor + Diphosphate (R11581, EC 2.7.7.77). Catalysed by molybdenum cofactor guanylyltransferase: mobA (H4P35_20720).
  Molybdoenzyme molybdenum cofactor <=> Cytidylyl molybdenum cofactor. Molybdoenzyme molybdenum cofactor + CTP <=> Cytidylyl molybdenum cofactor + Diphosphate (R11582, EC 2.7.7.76). Catalysed by molybdenum cofactor cytidylyltransferase: H4P35_21795.
  Ureidoacrylate <=> Aminoacrylate. Ureidoacrylate + H2O <=> Aminoacrylate + Carbamate (R09980, EC 3.5.1.110). Catalysed by ureidoacrylate peracid hydrolase: H4P35_02820, H4P35_10475.
  5-Oxoproline <=> L-Glutamate. ATP + 5-Oxoproline + 2 H2O <=> ADP + Orthophosphate + L-Glutamate (R00251, EC 3.5.2.9). Catalysed by 5-oxoprolinase (ATP-hydrolysing): H4P35_12440; 5-oxoprolinase (ATP-hydrolysing) subunit A: H4P35_02135, H4P35_19005.
  Propanoate <=> Propanoyl-CoA. ATP + Propanoate + CoA <=> ADP + Orthophosphate + Propanoyl-CoA (R00920, EC 6.2.1.13). Catalysed by acetate---CoA ligase (ADP-forming): H4P35_22560, H4P35_23690.
  Propanoate <=> Propanoyl-CoA. ATP + Propanoate + CoA <=> AMP + Diphosphate + Propanoyl-CoA (R00925, EC 6.2.1.1, 6.2.1.17). Catalysed by acetyl-CoA synthetase: acs, H4P35_06295, H4P35_09710, H4P35_23565; propionyl-CoA synthetase: H4P35_06140.
  Propanoate <=> Propanoyl phosphate. ATP + Propanoate <=> ADP + Propanoyl phosphate (R01353, EC 2.7.2.1). Catalysed by acetate kinase: H4P35_20415.
  myo-Inositol 4-phosphate <=> myo-Inositol. myo-Inositol 4-phosphate + H2O <=> myo-Inositol + Orthophosphate (R01186, EC 3.1.3.25). Catalysed by myo-inositol-1(or 4)-monophosphatase: H4P35_03615, H4P35_17770.
  Glycerone <=> Glycerol. Glycerol + NAD+ <=> Glycerone + NADH + H+ (R01034, EC 1.1.1.6). Catalysed by glycerol dehydrogenase: H4P35_19680.
  4-Aminobutyraldehyde <=> 4-Aminobutanoate. 4-Aminobutyraldehyde + NADP+ + H2O <=> 4-Aminobutanoate + NADPH + H+ (R01986, EC 1.2.1.3). Catalysed by aldehyde dehydrogenase (NAD+): H4P35_10130, H4P35_23440.
  4-Aminobutyraldehyde <=> 4-Aminobutanoate. 4-Aminobutyraldehyde + NAD+ + H2O <=> 4-Aminobutanoate + NADH + H+ (R02549, EC 1.2.1.3). Catalysed by aldehyde dehydrogenase (NAD+): H4P35_10130, H4P35_23440.
  Putrescine <=> N-Acetylputrescine. Acetyl-CoA + Putrescine <=> CoA + N-Acetylputrescine (R01154, EC 2.3.1.57). Catalysed by diamine N-acetyltransferase: speG (H4P35_10205).
  5-Hydroxy-N-formylkynurenine <=> 5-Hydroxykynurenine. 5-Hydroxy-N-formylkynurenine + H2O <=> 5-Hydroxykynurenine + Formate (R04911, EC 3.5.1.9). Catalysed by arylformamidase: kynB.
  3,4-Dihydroxymandelaldehyde <=> 3,4-Dihydroxyphenylethyleneglycol. 3,4-Dihydroxyphenylethyleneglycol + NAD+ <=> 3,4-Dihydroxymandelaldehyde + NADH + H+ (R04880, EC 1.1.1.1). Catalysed by S-(hydroxymethyl)glutathione dehydrogenase / alcohol dehydrogenase: H4P35_01490; alcohol dehydrogenase, propanol-preferring: H4P35_12775, H4P35_13375, adhP.
  Creatinine <=> N-Methylhydantoin. Creatinine + H2O <=> N-Methylhydantoin + Ammonia (R02922, EC 3.5.4.21). Catalysed by cytosine/creatinine deaminase: H4P35_00190.
  N-Methylhydantoin <=> N-Carbamoylsarcosine. ATP + N-Methylhydantoin + 2 H2O <=> ADP + Orthophosphate + N-Carbamoylsarcosine (R03187, EC 3.5.2.14). Catalysed by N-methylhydantoinase A: H4P35_00130, H4P35_10470; N-methylhydantoinase B: H4P35_00135, H4P35_10465.
  L-Glutamate 5-semialdehyde <=> L-Glutamate. L-Glutamate 5-semialdehyde + NAD+ + H2O <=> L-Glutamate + NADH + H+ (R00245, EC 1.2.1.88). Catalysed by RHH-type transcriptional regulator, proline utilization regulon repressor / proline dehydrogenase / delta 1-pyrroline-5-carboxylate dehydrogenase: putA.
  Parapyruvate <=> Pyruvate. Parapyruvate <=> 2 Pyruvate (R00008, EC 4.1.3.17). Catalysed by 4-hydroxy-4-methyl-2-oxoglutarate aldolase: H4P35_01185, H4P35_24130.
  sn-Glycerol 3-phosphate <=> Glycerone phosphate. sn-Glycerol 3-phosphate + NAD+ <=> Glycerone phosphate + NADH + H+ (R00842, EC 1.1.1.94). Catalysed by glycerol-3-phosphate dehydrogenase (NAD(P)+): H4P35_25180.
  sn-Glycerol 3-phosphate <=> Glycerone phosphate. sn-Glycerol 3-phosphate + NADP+ <=> Glycerone phosphate + NADPH + H+ (R00844, EC 1.1.1.94). Catalysed by glycerol-3-phosphate dehydrogenase (NAD(P)+): H4P35_25180.
  sn-Glycerol 3-phosphate <=> Glycerol. ATP + Glycerol <=> ADP + sn-Glycerol 3-phosphate (R00847, EC 2.7.1.30). Catalysed by glycerol kinase: glpK (H4P35_02345).
  sn-Glycerol 3-phosphate <=> Glycerone phosphate. sn-Glycerol 3-phosphate + FAD <=> Glycerone phosphate + FADH2 (R00848, EC 1.1.5.3). Catalysed by glycerol-3-phosphate dehydrogenase: H4P35_12025.
  sn-Glycerol 3-phosphate <=> 1-Acyl-sn-glycerol 3-phosphate. Acyl phosphate + sn-Glycerol 3-phosphate <=> 1-Acyl-sn-glycerol 3-phosphate + Orthophosphate (R12241, EC 2.3.1.275). Catalysed by acyl phosphate:glycerol-3-phosphate acyltransferase: plsY (H4P35_12265).
  1,2-Diacyl-sn-glycerol <=> Phosphatidate. ATP + 1,2-Diacyl-sn-glycerol <=> ADP + Phosphatidate (R02240, EC 2.7.1.107). Catalysed by diacylglycerol kinase (ATP): H4P35_22650.
  1-Aminocyclopropane-1-carboxylate <=> 2-Oxobutanoate. 1-Aminocyclopropane-1-carboxylate + H2O <=> 2-Oxobutanoate + Ammonia (R00997, EC 3.5.99.7). Catalysed by 1-aminocyclopropane-1-carboxylate deaminase: H4P35_06445.
  Pectate <=> 4-(4-Deoxy-alpha-D-gluc-4-enuronosyl)-D-galacturonate. Pectate <=> 4-(4-Deoxy-alpha-D-gluc-4-enuronosyl)-D-galacturonate + Pectate (R02361, EC 4.2.2.2). Catalysed by pectate lyase: H4P35_25025.
  CDP-diacylglycerol <=> Phosphatidylglycerophosphate. CDP-diacylglycerol + sn-Glycerol 3-phosphate <=> CMP + Phosphatidylglycerophosphate (R01801, EC 2.7.8.5). Catalysed by CDP-diacylglycerol---glycerol-3-phosphate 3-phosphatidyltransferase: pgsA (H4P35_16950).
  Phosphatidylglycerophosphate <=> Phosphatidylglycerol. Phosphatidylglycerophosphate + H2O <=> Phosphatidylglycerol + Orthophosphate (R02029, EC 3.1.3.27). Catalysed by phosphatidylglycerophosphatase A: H4P35_22670.
  D-Glucose 6-phosphate <=> D-Fructose 6-phosphate (R00771, EC 5.3.1.9). Catalysed by glucose-6-phosphate isomerase: pgi.
  D-Ornithine <=> 5-Amino-2-oxopentanoic acid. D-Ornithine + 2-Oxo acid <=> 5-Amino-2-oxopentanoic acid + D-Amino acid (R02459, EC 2.6.1.21). Catalysed by D-alanine transaminase: H4P35_26100.
  Glutathione <=> Cys-Gly. Glutathione + H2O <=> Cys-Gly + L-Glutamate (R00494, EC 3.4.19.13). Catalysed by gamma-glutamyltranspeptidase / glutathione hydrolase: H4P35_03315, ggt (H4P35_04105), H4P35_05535, ggt (H4P35_10370), ggt (H4P35_18335), H4P35_20305.
  Cys-Gly <=> Glycine + L-Cysteine. Cys-Gly + H2O <=> L-Cysteine + Glycine (R00899, EC 3.4.11.1, 3.4.11.2). Catalysed by leucyl aminopeptidase: H4P35_06100; aminopeptidase N: pepN (H4P35_07775).
  Glutathione <=> (5-L-Glutamyl)-L-amino acid. Glutathione + L-Amino acid <=> Cys-Gly + (5-L-Glutamyl)-L-amino acid (R01262, EC 2.3.2.2). Catalysed by gamma-glutamyltranspeptidase / glutathione hydrolase: H4P35_03315, ggt, H4P35_05535, H4P35_20305.
  Glutathione <=> R-S-Glutathione. RX + Glutathione <=> Halide + R-S-Glutathione (R03522, EC 2.5.1.18). Catalysed by glutathione S-transferase: H4P35_07860, H4P35_09535, H4P35_12740, H4P35_14670, H4P35_18855, H4P35_19650, yfcF (H4P35_20400), H4P35_21605, H4P35_23875, H4P35_26450.
  R-S-Glutathione <=> R-S-Cysteinylglycine. R-S-Glutathione + H2O <=> R-S-Cysteinylglycine + L-Glutamate (R03916, EC 2.3.2.2). Catalysed by gamma-glutamyltranspeptidase / glutathione hydrolase: H4P35_03315, ggt, H4P35_05535, H4P35_20305.
  R-S-Cysteinylglycine <=> S-Substituted L-cysteine. R-S-Cysteinylglycine + H2O <=> S-Substituted L-cysteine + Glycine (R04951, EC 3.4.11.1, 3.4.11.2). Catalysed by leucyl aminopeptidase: H4P35_06100; aminopeptidase N: pepN.
  Glutathione disulfide <=> Glutathione. 2 Glutathione + NADP+ <=> Glutathione disulfide + NADPH + H+ (R00115, EC 1.8.1.7). Catalysed by glutathione reductase (NADPH): gorA (H4P35_09640).
  Glutathione <=> 5-Oxoproline + Cys-Gly. Glutathione <=> Cys-Gly + 5-Oxoproline (R11861, EC 4.3.2.7). Catalysed by glutathione-specific gamma-glutamylcyclotransferase: H4P35_03575, H4P35_04155.
  Glutathione disulfide <=> Glutathione. Hydrogen peroxide + 2 Glutathione <=> Glutathione disulfide + 2 H2O (R00274, EC 1.11.1.9). Catalysed by glutathione peroxidase: H4P35_11270.
  Glutathione disulfide <=> Glutathione. 2 Glutathione + ROOH <=> Glutathione disulfide + H2O + ROH (R12578, EC 1.11.1.27). Catalysed by glutathione-dependent peroxiredoxin: H4P35_12320; glutaredoxin/glutathione-dependent peroxiredoxin: H4P35_20675.
  Tetrathionate <=> Thiosulfate. Tetrathionate + 2 e- <=> 2 Thiosulfate (R10150). Catalysed by tetrathionate reductase subunit A: ttrA (H4P35_09770); tetrathionate reductase subunit B: H4P35_09760; tetrathionate reductase subunit C: nrfD (H4P35_09765).
  L-Fuculose 1-phosphate <=> Glycerone phosphate. L-Fuculose 1-phosphate <=> Glycerone phosphate + (S)-Lactaldehyde (R02262, EC 4.1.2.17). Catalysed by L-fuculose-phosphate aldolase: H4P35_18850.
  Nitroalkane <=> Nitrite. Ethylnitronate + Oxygen + Reduced FMN <=> Acetaldehyde + Nitrite + FMN + H2O (R00025, EC 1.13.12.16). Catalysed by nitronate monooxygenase: H4P35_00915, H4P35_01955, H4P35_03970, H4P35_14500.
  Peptide <=> L-Proline. Peptide + H2O <=> L-Proline + Peptide (R00135, EC 3.4.11.5). Catalysed by proline iminopeptidase: pip (H4P35_23840).
  (R)-Malate <=> Pyruvate. (R)-Malate + NAD+ <=> Pyruvate + CO2 + NADH + H+ (R00215, EC 1.1.1.83). Catalysed by tartrate dehydrogenase/decarboxylase / D-malate dehydrogenase: H4P35_08440, H4P35_20935.
  (R,R)-Tartaric acid <=> Oxaloacetate. (R,R)-Tartaric acid <=> Oxaloacetate + H2O (R00339, EC 4.2.1.32). Catalysed by L(+)-tartrate dehydratase alpha subunit: H4P35_21980; L(+)-tartrate dehydratase beta subunit: H4P35_21985.
  4-Carboxy-4-hydroxy-2-oxoadipate <=> Oxaloacetate. 4-Carboxy-4-hydroxy-2-oxoadipate <=> Oxaloacetate + Pyruvate (R00350, EC 4.1.3.17). Catalysed by 4-hydroxy-4-methyl-2-oxoglutarate aldolase: H4P35_01185, H4P35_24130.
  4-Hydroxy-2-oxoglutarate <=> Glyoxylate. 4-Hydroxy-2-oxoglutarate <=> Pyruvate + Glyoxylate (R00470, EC 4.1.3.42). Catalysed by 2-dehydro-3-deoxyphosphogluconate aldolase / (4S)-4-hydroxy-2-oxoglutarate aldolase: H4P35_04225.
  L-Asparagine <=> L-Aspartate. L-Asparagine + H2O <=> L-Aspartate + Ammonia (R00485, EC 3.5.1.1). Catalysed by L-asparaginase: H4P35_26890; L-asparaginase / beta-aspartyl-peptidase: H4P35_06215.
  Formamide <=> Ammonia. Formamide + H2O <=> Formate + Ammonia (R00524, EC 3.5.1.49). Catalysed by formamidase: H4P35_01155, H4P35_16495.
  Nitrile <=> Ammonia. Nitrile + 2 H2O <=> Carboxylate + Ammonia (R00540, EC 3.5.5.1). Catalysed by nitrilase: H4P35_04975.
  L-Asparagine <=> L-Aspartate. ATP + L-Aspartate + L-Glutamine + H2O <=> AMP + Diphosphate + L-Asparagine + L-Glutamate (R00578, EC 6.3.5.4). Catalysed by asparagine synthase (glutamine-hydrolysing): asnB (H4P35_22975).
  ITP <=> IMP. ITP + H2O <=> IMP + Diphosphate (R00720, EC 3.6.1.66). Catalysed by XTP/dITP diphosphohydrolase: rdgB.
  ITP <=> IDP. ATP + IDP <=> ADP + ITP (R00722, EC 2.7.4.6). Catalysed by nucleoside-diphosphate kinase: ndk.
  Ethanol <=> Acetaldehyde. Ethanol + NADP+ <=> Acetaldehyde + NADPH + H+ (R00746, EC 1.1.1.2). Catalysed by alcohol dehydrogenase (NADP+): H4P35_16920.
  Ethanol <=> Acetaldehyde. Ethanol + NAD+ <=> Acetaldehyde + NADH + H+ (R00754, EC 1.1.1.1). Catalysed by S-(hydroxymethyl)glutathione dehydrogenase / alcohol dehydrogenase: H4P35_01490; alcohol dehydrogenase, propanol-preferring: H4P35_12775, H4P35_13375, adhP; alcohol / (R,R)-butanediol / aldehyde dehydrogenase: H4P35_19180.
  ADP-ribose <=> D-Ribose 5-phosphate. ADP-ribose + H2O <=> AMP + D-Ribose 5-phosphate (R01054, EC 3.6.1.13, 3.6.1.-). Catalysed by ADP-ribose diphosphatase: H4P35_16450.
  O-Acetyl-L-homoserine <=> L-Homocysteine. O-Acetyl-L-homoserine + Hydrogen sulfide <=> L-Homocysteine + Acetate (R01287, EC 2.5.1.49). Catalysed by O-acetylhomoserine (thiol)-lyase: H4P35_08015, H4P35_14290.
  Acyl-[acyl-carrier protein] <=> trans-2,3-Dehydroacyl-[acyl-carrier protein]. Acyl-[acyl-carrier protein] + NADP+ <=> trans-2,3-Dehydroacyl-[acyl-carrier protein] + NADPH + H+ (R01404, EC 1.3.1.10). Catalysed by enoyl-[acyl-carrier protein] reductase I: fabI.
  5-Methylcytosine <=> Thymine. 5-Methylcytosine + H2O <=> Thymine + Ammonia (R01411, EC 3.5.4.1). Catalysed by cytosine/creatinine deaminase: H4P35_00190.
  D-Xylonate <=> 2-Dehydro-3-deoxy-D-xylonate. D-Xylonate <=> 2-Dehydro-3-deoxy-D-xylonate + H2O (R02429, EC 4.2.1.82). Catalysed by xylonate dehydratase: H4P35_09035.
